One subsystem of Model Exported from COBRA Toolbox (emilpaulitz/PCM), a genome-scale metabolic model of an organism or community that the file does not name: 7 reactions and 8 genes.

reaction | equation | compartment | EC | gene rule | PMID
chorismate:L-glutamine aminotransferase; 2.6.1.85 | Glutamine + H+, proton + Chorismate + 10.8563 prot_G00532 -> Glutamate + 4-Amino-4-deoxychorismate | chloroplast | 2.6.1.85 | ATTanz_1_2G28430 | -
4-amino-4-deoxychorismate pyruvate-lyase; 4.1.3.38 | 4-Amino-4-deoxychorismate + 0.418004 prot_A0A1I9LMN9 + 0.371561 prot_G00496 + 0.192405 prot_Q9FJM5 + 0.167423 prot_Q9FXK1 -> Pyruvate + H+, proton + 4-Aminobenzoate; p-ABA | chloroplast | 4.1.3.38 | ATTanz_1_2G29160 and At1g24807 and At3g55870 and At5g57890 | -
4-amino-4-deoxychorismate pyruvate-lyase; 4.1.3.38 | 4-Amino-4-deoxychorismate + 0.371629 prot_A0A1I9LMN9 + 0.330338 prot_G00496 + 0.139302 prot_Q9FE37 + 0.171059 prot_Q9FJM5 -> Pyruvate + H+, proton + 4-Aminobenzoate; p-ABA | chloroplast | 4.1.3.38 | ATTanz_1_2G29160 and At1g24909 and At3g55870 and At5g57890 | -
4-amino-4-deoxychorismate pyruvate-lyase; 4.1.3.38 | 4-Amino-4-deoxychorismate + 1.26601 prot_A0A1I9LMN9 + 1.12535 prot_G00496 + 0.58541 prot_Q42565 + 0.582739 prot_Q9FJM5 -> Pyruvate + H+, proton + 4-Aminobenzoate; p-ABA | chloroplast | 4.1.3.38 | ATTanz_1_2G29160 and At1g25220 and At3g55870 and At5g57890 | -
4-amino-4-deoxychorismate pyruvate-lyase; 4.1.3.38 | 4-Amino-4-deoxychorismate + 0.371561 prot_G00496 + 0.42079 prot_P32068 + 0.192405 prot_Q9FJM5 + 0.167423 prot_Q9FXK1 -> Pyruvate + H+, proton + 4-Aminobenzoate; p-ABA | chloroplast | 4.1.3.38 | ATTanz_1_2G29160 and At1g24807 and At5g05730 and At5g57890 | -
4-amino-4-deoxychorismate pyruvate-lyase; 4.1.3.38 | 4-Amino-4-deoxychorismate + 0.330338 prot_G00496 + 0.374106 prot_P32068 + 0.139302 prot_Q9FE37 + 0.171059 prot_Q9FJM5 -> Pyruvate + H+, proton + 4-Aminobenzoate; p-ABA | chloroplast | 4.1.3.38 | ATTanz_1_2G29160 and At1g24909 and At5g05730 and At5g57890 | -
4-amino-4-deoxychorismate pyruvate-lyase; 4.1.3.38 | 4-Amino-4-deoxychorismate + 1.12535 prot_G00496 + 1.27445 prot_P32068 + 0.58541 prot_Q42565 + 0.582739 prot_Q9FJM5 -> Pyruvate + H+, proton + 4-Aminobenzoate; p-ABA | chloroplast | 4.1.3.38 | ATTanz_1_2G29160 and At1g25220 and At5g05730 and At5g57890 | -

Genes: ATTanz_1_2G28430, ATTanz_1_2G29160, At1g24807, At3g55870, At5g57890, At1g24909, At1g25220, At5g05730

Subsystem: MetaCyc:tetrahydrofolate biosynthesis II